Biosynthesis of cofactors - Bradyrhizobium ontarionense
KEGG pathway boy01240
Organism: Bradyrhizobium ontarionense (Prokaryotes > Bacteria > Alphaproteobacteria > Bradyrhizobium)
Derived from the reference map by orthology, which does not show that the pathway is active here.
Only part of this genome's gene assignments is listed here.
Class: Pathway map

## Cobalamin biosynthesis, cobyrinate a,c-diamide => cobalamin (module M00122, complete in this genome)
1. Cob(II)yrinate a,c diamide => Adenosyl cobyrinate a,c diamide. 2 ATP + 2 Cob(II)yrinate a,c diamide + [Reduced NADPH---hemoprotein reductase] <=> 2 Triphosphate + 2 Adenosyl cobyrinate a,c diamide + [Oxidized NADPH---hemoprotein reductase] (R12184, EC 2.5.1.17). Catalysed by cob(I)alamin adenosyltransferase: cobO (LQG66_36955).
2. Adenosyl cobyrinate a,c diamide => Adenosyl cobyrinate hexaamide. Reaction R05225.
3. Adenosyl cobyrinate hexaamide => Adenosyl cobinamide. ATP + Adenosyl cobyrinate hexaamide + (R)-1-Aminopropan-2-ol <=> ADP + Orthophosphate + Adenosyl cobinamide (R07302, EC 6.3.1.10). Catalysed by cobalamin biosynthesis protein CobC: cobD (LQG66_36940); adenosylcobinamide-phosphate synthase: cbiB (LQG66_36945).
4. Adenosyl cobinamide => Adenosyl cobinamide phosphate. Adenosyl cobinamide + ATP <=> Adenosyl cobinamide phosphate + ADP (R05221, EC 2.7.1.156). Catalysed by adenosylcobinamide kinase / adenosylcobinamide-phosphate guanylyltransferase: cobU (LQG66_36960). Alternatively: Adenosyl cobinamide + GTP <=> Adenosyl cobinamide phosphate + GDP (R06558, EC 2.7.1.156). Catalysed by adenosylcobinamide kinase / adenosylcobinamide-phosphate guanylyltransferase: cobU.
  Alternative to steps 3-4: Adenosyl cobyrinate hexaamide => Adenosyl cobinamide phosphate. Adenosyl cobyrinate hexaamide + D-1-Aminopropan-2-ol O-phosphate + ATP <=> Adenosyl cobinamide phosphate + ADP + Orthophosphate (R06529, EC 6.3.1.10). Catalysed by cobalamin biosynthesis protein CobC: cobD; adenosylcobinamide-phosphate synthase: cbiB.
5. Adenosyl cobinamide phosphate => Adenosine-GDP-cobinamide. Adenosyl cobinamide phosphate + GTP <=> Adenosine-GDP-cobinamide + Diphosphate (R05222, EC 2.7.7.62). Catalysed by adenosylcobinamide kinase / adenosylcobinamide-phosphate guanylyltransferase: cobU.
6. New starting compound: Dimethylbenzimidazole => N1-(5-Phospho-alpha-D-ribosyl)-5,6-dimethylbenzimidazole. Nicotinate D-ribonucleotide + Dimethylbenzimidazole <=> Nicotinate + N1-(5-Phospho-alpha-D-ribosyl)-5,6-dimethylbenzimidazole + H+ (R04148, EC 2.4.2.21). Catalysed by nicotinate-nucleotide--dimethylbenzimidazole phosphoribosyltransferase: cobT (LQG66_36925).
7. N1-(5-Phospho-alpha-D-ribosyl)-5,6-dimethylbenzimidazole => alpha-Ribazole. Reaction R04594.
8. Adenosine-GDP-cobinamide + alpha-Ribazole => Cobamide coenzyme. Cobamide coenzyme + GMP <=> Adenosine-GDP-cobinamide + alpha-Ribazole (R05223, EC 2.7.8.26). Catalysed by adenosylcobinamide-GDP ribazoletransferase: cobS (LQG66_36935).

## Coenzyme A biosynthesis, pantothenate => CoA (module M00120, complete in this genome)
1. Pantothenate => D-4'-Phosphopantothenate. ATP + Pantothenate <=> ADP + D-4'-Phosphopantothenate (R03018, EC 2.7.1.33). Catalysed by type I pantothenate kinase: coaA (LQG66_23235).
2. D-4'-Phosphopantothenate => (R)-4'-Phosphopantothenoyl-L-cysteine. CTP + D-4'-Phosphopantothenate + L-Cysteine <=> CMP + Diphosphate + (R)-4'-Phosphopantothenoyl-L-cysteine (R04231, EC 6.3.2.5). Catalysed by phosphopantothenoylcysteine decarboxylase / phosphopantothenate---cysteine ligase: coaBC (LQG66_23305).
3. (R)-4'-Phosphopantothenoyl-L-cysteine => Pantetheine 4'-phosphate. (R)-4'-Phosphopantothenoyl-L-cysteine <=> Pantetheine 4'-phosphate + CO2 (R03269, EC 4.1.1.36). Catalysed by phosphopantothenoylcysteine decarboxylase / phosphopantothenate---cysteine ligase: coaBC.
4. Pantetheine 4'-phosphate => Dephospho-CoA. ATP + Pantetheine 4'-phosphate <=> Diphosphate + Dephospho-CoA (R03035, EC 2.7.7.3). Catalysed by pantetheine-phosphate adenylyltransferase: coaD (LQG66_06045).
5. Dephospho-CoA => CoA. ATP + Dephospho-CoA <=> ADP + CoA (R00130, EC 2.7.1.24). Catalysed by dephospho-CoA kinase: coaE (LQG66_23155).

## Lipoic acid biosynthesis, plants and bacteria, octanoyl-ACP => dihydrolipoyl-E2/H (module M00881, complete in this genome)
1. Octanoyl-[acp] => [Lipoyl-carrier protein E2]-N6-octanoyl-L-lysine. Octanoyl-[acp] + Lipoyl-carrier protein E2 <=> [Lipoyl-carrier protein E2]-N6-octanoyl-L-lysine + Acyl-carrier protein (R12427, EC 2.3.1.181). Catalysed by lipoyl(octanoyl) transferase: lipB (LQG66_08390).
2. [Lipoyl-carrier protein E2]-N6-octanoyl-L-lysine => Enzyme N6-(dihydrolipoyl)lysine. [Lipoyl-carrier protein E2]-N6-octanoyl-L-lysine + [Fe-S] cluster scaffold protein carrying a [4Fe-4S]2+ cluster + 2 S-Adenosyl-L-methionine + 2 Reduced [2Fe-2S] ferredoxin + 8 H+ <=> Enzyme N6-(dihydrolipoyl)lysine + [Fe-S] cluster scaffold protein + 2 Hydrogen sulfide + 4 Fe2+ + 2 L-Methionine + 2 5'-Deoxyadenosine + 2 Oxidized [2Fe-2S] ferredoxin (R12423, EC 2.8.1.8). Catalysed by lipoyl synthase: lipA (LQG66_05605).
3. From the substrate of step 1: Octanoyl-[acp] => [Glycine cleavage system H]-N6-octanoyl-L-lysine. Octanoyl-[acp] + Glycine cleavage system H <=> [Glycine cleavage system H]-N6-octanoyl-L-lysine + Acyl-carrier protein (R12428, EC 2.3.1.181). Catalysed by lipoyl(octanoyl) transferase: lipB.
4. [Glycine cleavage system H]-N6-octanoyl-L-lysine => Dihydrolipoylprotein. [Glycine cleavage system H]-N6-octanoyl-L-lysine + [Fe-S] cluster scaffold protein carrying a [4Fe-4S]2+ cluster + 2 S-Adenosyl-L-methionine + 2 Reduced [2Fe-2S] ferredoxin + 8 H+ <=> Dihydrolipoylprotein + [Fe-S] cluster scaffold protein + 2 Hydrogen sulfide + 4 Fe2+ + 2 L-Methionine + 2 5'-Deoxyadenosine + 2 Oxidized [2Fe-2S] ferredoxin (R12424, EC 2.8.1.8). Catalysed by lipoyl synthase: lipA.

## Adenine ribonucleotide biosynthesis, IMP => ADP,ATP (module M00049, complete in this genome)
1. IMP => N6-(1,2-Dicarboxyethyl)-AMP. GTP + IMP + L-Aspartate <=> GDP + Orthophosphate + N6-(1,2-Dicarboxyethyl)-AMP (R01135, EC 6.3.4.4). Catalysed by adenylosuccinate synthase: LQG66_31355.
2. N6-(1,2-Dicarboxyethyl)-AMP => AMP. N6-(1,2-Dicarboxyethyl)-AMP <=> Fumarate + AMP (R01083, EC 4.3.2.2). Catalysed by adenylosuccinate lyase: purB (LQG66_10480).
3. AMP => ADP. Reaction R00127 or R00333.
4. ADP => ATP. ATP + NDP <=> ADP + Nucleoside triphosphate (R00331, EC 2.7.4.6). Catalysed by nucleoside-diphosphate kinase: ndk (LQG66_02900).

## Glutathione biosynthesis, glutamate => glutathione (module M00118, complete in this genome)
1. L-Glutamate => gamma-L-Glutamyl-L-cysteine. ATP + L-Glutamate + L-Cysteine <=> ADP + Orthophosphate + gamma-L-Glutamyl-L-cysteine (R00894, EC 6.3.2.2). Catalysed by glutamate---cysteine ligase: LQG66_27480.
2. gamma-L-Glutamyl-L-cysteine => Glutathione. ATP + gamma-L-Glutamyl-L-cysteine + Glycine <=> ADP + Orthophosphate + Glutathione (R00497, EC 6.3.2.3). Catalysed by glutathione synthase: gshB (LQG66_23050).

## Heme biosynthesis, plants and bacteria, glutamate => heme (module M00121, partly present)
1. L-Glutamate => L-Glutamyl-tRNA(Glu). tRNA(Glu) + L-Glutamate + ATP <=> L-Glutamyl-tRNA(Glu) + Diphosphate + AMP (R05578, EC 6.1.1.17). Catalysed by glutamyl-tRNA synthetase: gltX (LQG66_06715).
2. L-Glutamyl-tRNA(Glu) => (S)-4-Amino-5-oxopentanoate. Reaction R04109.
3. (S)-4-Amino-5-oxopentanoate => 5-Aminolevulinate. Reaction R02272.
4. 5-Aminolevulinate => Porphobilinogen. 2 5-Aminolevulinate <=> Porphobilinogen + 2 H2O (R00036, EC 4.2.1.24). Catalysed by porphobilinogen synthase: hemB (LQG66_07560).
5. Porphobilinogen => Hydroxymethylbilane. 4 Porphobilinogen + H2O <=> Hydroxymethylbilane + 4 Ammonia (R00084, EC 2.5.1.61). Catalysed by hydroxymethylbilane synthase: hemC (LQG66_14740).
6. Hydroxymethylbilane => Uroporphyrinogen III. Reaction R03165.
7. Uroporphyrinogen III => Coproporphyrinogen III. Uroporphyrinogen III <=> Coproporphyrinogen III + 4 CO2 (R03197, EC 4.1.1.37). Catalysed by uroporphyrinogen decarboxylase: hemE (LQG66_14735).
8. Coproporphyrinogen III => Protoporphyrinogen IX. Coproporphyrinogen III + Oxygen <=> Protoporphyrinogen IX + 2 CO2 + 2 H2O (R03220, EC 1.3.3.3). Catalysed by coproporphyrinogen III oxidase: hemF (LQG66_14260). Alternatively: Coproporphyrinogen III + 2 S-Adenosyl-L-methionine <=> Protoporphyrinogen IX + 2 CO2 + 2 L-Methionine + 2 5'-Deoxyadenosine (R06895, EC 1.3.98.3). Catalysed by oxygen-independent coproporphyrinogen III oxidase: hemN (LQG66_18625).
9. Protoporphyrinogen IX => Protoporphyrin. Reaction R03222 or R09489 or R12605.
10. Protoporphyrin => Heme. Protoporphyrin + Fe2+ <=> Heme + 2 H+ (R00310, EC 4.98.1.1). Catalysed by protoporphyrin/coproporphyrin ferrochelatase: hemH (LQG66_29855).

## Siroheme biosynthesis, glutamyl-tRNA => siroheme (module M00846, partly present)
1. L-Glutamyl-tRNA(Glu) => (S)-4-Amino-5-oxopentanoate. Reaction R04109.
2. (S)-4-Amino-5-oxopentanoate => 5-Aminolevulinate. Reaction R02272.
3. 5-Aminolevulinate => Porphobilinogen. Reaction R00036 (hemB), as in step 4 of module M00121.
4. Porphobilinogen => Hydroxymethylbilane. Reaction R00084 (hemC), as in step 5 of module M00121.
5. Hydroxymethylbilane => Uroporphyrinogen III. Reaction R03165.
6. Uroporphyrinogen III => Precorrin 2. 2 S-Adenosyl-L-methionine + Uroporphyrinogen III <=> 2 S-Adenosyl-L-homocysteine + Precorrin 2 (R03194, EC 2.1.1.107). Catalysed by uroporphyrin-III C-methyltransferase / precorrin-2 dehydrogenase / sirohydrochlorin ferrochelatase: cysG (LQG66_19460).
7. Precorrin 2 => Sirohydrochlorin. Precorrin 2 + NAD+ <=> Sirohydrochlorin + NADH + H+ (R03947, EC 1.3.1.76). Catalysed by uroporphyrin-III C-methyltransferase / precorrin-2 dehydrogenase / sirohydrochlorin ferrochelatase: cysG.
8. Sirohydrochlorin => Siroheme. Siroheme + 2 H+ <=> Fe2+ + Sirohydrochlorin (R02864, EC 4.99.1.4). Catalysed by uroporphyrin-III C-methyltransferase / precorrin-2 dehydrogenase / sirohydrochlorin ferrochelatase: cysG.

## Ubiquinone biosynthesis, O2-independent, prokaryotes, chorismate (+ polyprenyl-PP) => ubiquinol (module M00989, partly present)
1. Chorismate <=> 4-Hydroxybenzoate. Reaction R01302.
2. 4-Hydroxybenzoate + all-trans-Polyprenyl diphosphate => 4-Hydroxy-3-polyprenylbenzoate. all-trans-Polyprenyl diphosphate + 4-Hydroxybenzoate <=> 4-Hydroxy-3-polyprenylbenzoate + Diphosphate (R05000, EC 2.5.1.39). Catalysed by 4-hydroxybenzoate polyprenyltransferase: ubiA (LQG66_30505).
3. 4-Hydroxy-3-polyprenylbenzoate => 2-Polyprenylphenol. 2-Polyprenylphenol + CO2 <=> 4-Hydroxy-3-polyprenylbenzoate (R04985, EC 4.1.1.98). Catalysed by flavin prenyltransferase: LQG66_17590.
4. 2-Polyprenylphenol => 2-Polyprenyl-6-hydroxyphenol. Reaction R13439.
5. 2-Polyprenyl-6-hydroxyphenol => 2-Polyprenyl-6-methoxyphenol. 2-Polyprenyl-6-hydroxyphenol + S-Adenosyl-L-methionine <=> 2-Polyprenyl-6-methoxyphenol + S-Adenosyl-L-homocysteine (R08769, EC 2.1.1.222). Catalysed by 2-polyprenyl-6-hydroxyphenyl methylase / 3-demethylubiquinone-9 3-methyltransferase: ubiG (LQG66_24365).
6. 2-Polyprenyl-6-methoxyphenol => 2-Methoxy-6-all-trans-polyprenyl-1,4-benzoquinol. Reaction R13440.
7. 2-Methoxy-6-all-trans-polyprenyl-1,4-benzoquinol => 5-Methoxy-2-methyl-3-(all-trans-polyprenyl)benzene-1,4-diol. S-Adenosyl-L-methionine + 2-Methoxy-6-all-trans-polyprenyl-1,4-benzoquinol <=> S-Adenosyl-L-homocysteine + 5-Methoxy-2-methyl-3-(all-trans-polyprenyl)benzene-1,4-diol (R09737, EC 2.1.1.201). Catalysed by demethylmenaquinone methyltransferase / 2-methoxy-6-polyprenyl-1,4-benzoquinol methylase: ubiE (LQG66_23315).
8. 5-Methoxy-2-methyl-3-(all-trans-polyprenyl)benzene-1,4-diol => 3-Demethylubiquinol. Reaction R13441.
9. 3-Demethylubiquinol => Ubiquinol. S-Adenosyl-L-methionine + 3-Demethylubiquinol <=> S-Adenosyl-L-homocysteine + Ubiquinol (R12657, EC 2.1.1.64). Catalysed by 2-polyprenyl-6-hydroxyphenyl methylase / 3-demethylubiquinone-9 3-methyltransferase: ubiG.

## NAD biosynthesis, aspartate => quinolinate => NAD (module M00115, partly present)
1. L-Aspartate => Iminoaspartate. L-Aspartate + Oxygen <=> Iminoaspartate + Hydrogen peroxide (R00481, EC 1.4.3.16). Catalysed by L-aspartate oxidase: LQG66_08140, LQG66_13950.
2. Iminoaspartate => Quinolinate. Quinolinate + 2 H2O + Orthophosphate <=> Iminoaspartate + Glycerone phosphate (R04292, EC 2.5.1.72). Catalysed by quinolinate synthase: nadA (LQG66_08145).
3. Quinolinate => Nicotinate D-ribonucleotide. Nicotinate D-ribonucleotide + Diphosphate + CO2 <=> Quinolinate + 5-Phospho-alpha-D-ribose 1-diphosphate (R03348, EC 2.4.2.19). Catalysed by nicotinate-nucleotide pyrophosphorylase (carboxylating): nadC (LQG66_08135).
4. Nicotinate D-ribonucleotide => Deamino-NAD+. Reaction R03005.
5. Deamino-NAD+ => NAD+. ATP + Deamino-NAD+ + Ammonia <=> AMP + Diphosphate + NAD+ (R00189, EC 6.3.1.5). Catalysed by NAD+ synthase: LQG66_00735.

## Pantothenate biosynthesis, valine/L-aspartate => pantothenate (module M00119, partly present)
1. L-Valine <=> 3-Methyl-2-oxobutanoic acid. L-Valine + 2-Oxoglutarate <=> 3-Methyl-2-oxobutanoic acid + L-Glutamate (R01214, EC 2.6.1.42). Catalysed by branched-chain amino acid aminotransferase: LQG66_26535, LQG66_30815.
2. 3-Methyl-2-oxobutanoic acid => 2-Dehydropantoate. 5,10-Methylenetetrahydrofolate + 3-Methyl-2-oxobutanoic acid + H2O <=> Tetrahydrofolate + 2-Dehydropantoate (R01226, EC 2.1.2.11). Catalysed by 3-methyl-2-oxobutanoate hydroxymethyltransferase: panB (LQG66_02565).
3. 2-Dehydropantoate => (R)-Pantoate. (R)-Pantoate + NADP+ <=> 2-Dehydropantoate + NADPH + H+ (R02472, EC 1.1.1.169). Catalysed by 2-dehydropantoate 2-reductase: LQG66_01235, panE (LQG66_22085).
4. New starting compound: L-Aspartate => beta-Alanine. Reaction R00489.
5. (R)-Pantoate + beta-Alanine => Pantothenate. ATP + (R)-Pantoate + beta-Alanine <=> AMP + Diphosphate + Pantothenate (R02473, EC 6.3.2.1). Catalysed by pantoate--beta-alanine ligase: panC (LQG66_08260).

## Pyridoxal phosphate biosynthesis, erythrose-4P => pyridoxal-P (module M00124, partly present)
1. D-Erythrose 4-phosphate <=> 4-Phospho-D-erythronate. Reaction R01825.
2. 4-Phospho-D-erythronate <=> 2-Oxo-3-hydroxy-4-phosphobutanoate. Reaction R04210.
3. 2-Oxo-3-hydroxy-4-phosphobutanoate <=> O-Phospho-4-hydroxy-L-threonine. O-Phospho-4-hydroxy-L-threonine + 2-Oxoglutarate <=> 2-Oxo-3-hydroxy-4-phosphobutanoate + L-Glutamate (R05085, EC 2.6.1.52). Catalysed by phosphoserine aminotransferase: LQG66_31290.
4. O-Phospho-4-hydroxy-L-threonine => 2-Amino-3-oxo-4-phosphonooxybutyrate. O-Phospho-4-hydroxy-L-threonine + NAD+ <=> 2-Amino-3-oxo-4-phosphonooxybutyrate + NADH + H+ (R05681, EC 1.1.1.262). Catalysed by 4-hydroxythreonine-4-phosphate dehydrogenase: pdxA (LQG66_02845), pdxA (LQG66_16770).
5. 2-Amino-3-oxo-4-phosphonooxybutyrate => 3-Amino-2-oxopropyl phosphate. 2-Amino-3-oxo-4-phosphonooxybutyrate <=> 3-Amino-2-oxopropyl phosphate + CO2 (R07406, EC 1.1.1.262). Catalysed by 4-hydroxythreonine-4-phosphate dehydrogenase: pdxA.
6. 3-Amino-2-oxopropyl phosphate => Pyridoxine phosphate. Reaction R05838.
7. Pyridoxine phosphate => Pyridoxal phosphate. Pyridoxine phosphate + Oxygen <=> Hydrogen peroxide + Pyridoxal phosphate (R00278, EC 1.4.3.5). Catalysed by pyridoxamine 5'-phosphate oxidase: pdxH (LQG66_13365).

## Molybdenum cofactor biosynthesis, GTP => molybdenum cofactor (module M00880, partly present)
1. GTP => (8S)-3',8-Cyclo-7,8-dihydroguanosine 5'-triphosphate. GTP + S-Adenosyl-L-methionine + Reduced acceptor <=> (8S)-3',8-Cyclo-7,8-dihydroguanosine 5'-triphosphate + 5'-Deoxyadenosine + L-Methionine + Acceptor (R09394, EC 4.1.99.22). Catalysed by GTP 3',8-cyclase: moaA (LQG66_00645).
2. (8S)-3',8-Cyclo-7,8-dihydroguanosine 5'-triphosphate => Precursor Z. (8S)-3',8-Cyclo-7,8-dihydroguanosine 5'-triphosphate + H2O <=> Precursor Z + Diphosphate (R11372, EC 4.6.1.17). Catalysed by cyclic pyranopterin monophosphate synthase: moaC (LQG66_06625).
3. Precursor Z => Molybdopterin. Precursor Z + 2 Thiocarboxy-[sulfur-carrier protein] <=> Molybdopterin + 2 Sulfur-carrier protein (R09395, EC 2.8.1.12). Catalysed by molybdopterin synthase catalytic subunit: LQG66_30710.
4. Molybdopterin => Adenylated molybdopterin. ATP + Molybdopterin <=> Diphosphate + Adenylated molybdopterin (R09726, EC 2.7.7.75). Catalysed by molybdopterin adenylyltransferase: moaB (LQG66_14095).
5. Adenylated molybdopterin => Molybdoenzyme molybdenum cofactor. Reaction R09735.

## Pyrimidine ribonucleotide biosynthesis, UMP => UDP/UTP,CDP/CTP (module M00052, partly present)
1. UMP <=> UDP. ATP + UMP <=> ADP + UDP (R00158, EC 2.7.4.22). Catalysed by uridylate kinase: pyrH (LQG66_06785).
2. UDP <=> UTP. ATP + UDP <=> ADP + UTP (R00156, EC 2.7.4.6). Catalysed by nucleoside-diphosphate kinase: ndk.
3. UTP => CTP. Reaction R00571 or R00573.
4. CTP <=> CDP. ATP + CDP <=> ADP + CTP (R00570, EC 2.7.4.6). Catalysed by nucleoside-diphosphate kinase: ndk.

## C1-unit interconversion, prokaryotes (module M00140, partly present)
1. Tetrahydrofolate => 5,10-Methylenetetrahydrofolate. 5,10-Methylenetetrahydrofolate + Glycine + H2O <=> Tetrahydrofolate + L-Serine (R00945, EC 2.1.2.1). Catalysed by glycine hydroxymethyltransferase: LQG66_07530.
2. 5,10-Methylenetetrahydrofolate <=> 5,10-Methenyltetrahydrofolate. 5,10-Methylenetetrahydrofolate + NADP+ <=> 5,10-Methenyltetrahydrofolate + NADPH (R01220, EC 1.5.1.5). Catalysed by methylenetetrahydrofolate dehydrogenase (NADP+) / methenyltetrahydrofolate cyclohydrolase: folD (LQG66_22335).
3. 5,10-Methenyltetrahydrofolate <=> 10-Formyltetrahydrofolate. 5,10-Methenyltetrahydrofolate + H2O <=> 10-Formyltetrahydrofolate + H+ (R01655, EC 3.5.4.9). Catalysed by methylenetetrahydrofolate dehydrogenase (NADP+) / methenyltetrahydrofolate cyclohydrolase: folD.
4. 10-Formyltetrahydrofolate => Tetrahydrofolate. Reaction R00943.

## Thiamine biosynthesis, archaea, AIR (+ NAD+) => TMP/TPP (module M00896, partly present)
1. Glycine + NAD+ => ADP-5-ethyl-4-methylthiazole-2-carboxylate. Reaction R12026.
2. ADP-5-ethyl-4-methylthiazole-2-carboxylate => 2-(2-Carboxy-4-methylthiazol-5-yl)ethyl phosphate. Reaction R10711.
3. New starting compound: Aminoimidazole ribotide => 4-Amino-2-methyl-5-(phosphooxymethyl)pyrimidine. Aminoimidazole ribotide + S-Adenosyl-L-methionine <=> 4-Amino-2-methyl-5-(phosphooxymethyl)pyrimidine + 5'-Deoxyadenosine + L-Methionine + Formate + CO (R03472, EC 4.1.99.17). Catalysed by phosphomethylpyrimidine synthase: thiC (LQG66_32595).
4. 4-Amino-2-methyl-5-(phosphooxymethyl)pyrimidine => 4-Amino-5-hydroxymethyl-2-methylpyrimidine diphosphate. ATP + 4-Amino-2-methyl-5-(phosphooxymethyl)pyrimidine <=> ADP + 4-Amino-5-hydroxymethyl-2-methylpyrimidine diphosphate (R04509, EC 2.7.4.7). Catalysed by hydroxymethylpyrimidine/phosphomethylpyrimidine kinase: thiD (LQG66_35570).
5. 4-Amino-5-hydroxymethyl-2-methylpyrimidine diphosphate + 2-(2-Carboxy-4-methylthiazol-5-yl)ethyl phosphate => Thiamin monophosphate. Reaction R10712.
6. Thiamin monophosphate => Thiamin diphosphate. ATP + Thiamin monophosphate <=> ADP + Thiamin diphosphate (R00617, EC 2.7.4.16). Catalysed by thiamine-monophosphate kinase: thiL (LQG66_07500).

## Further reactions
  Cobalt-factor III => Cobalt-precorrin 4. S-Adenosyl-L-methionine + Cobalt-factor III + Reduced acceptor <=> S-Adenosyl-L-homocysteine + Cobalt-precorrin 4 + Acceptor (R11580, EC 2.1.1.272). Catalysed by precorrin-3B C17-methyltransferase / cobalt-factor III methyltransferase: cobJ (LQG66_36995).
  Cobalt-precorrin 4 => Cobalt-precorrin 5A. Cobalt-precorrin 4 + S-Adenosyl-L-methionine <=> Cobalt-precorrin 5A + S-Adenosyl-L-homocysteine (R05810, EC 2.1.1.271). Catalysed by precorrin-4/cobalt-precorrin-4 C11-methyltransferase: cobM (LQG66_37015).
  Cobalt-dihydro-precorrin 6 => Cobalt-precorrin 7. Cobalt-dihydro-precorrin 6 + S-Adenosyl-L-methionine <=> Cobalt-precorrin 7 + S-Adenosyl-L-homocysteine + CO2 (R07774, EC 2.1.1.196). Catalysed by precorrin-6B C5,15-methyltransferase / cobalt-precorrin-6B C5,C15-methyltransferase: cbiE (LQG66_37005).
  Cobalt-precorrin 7 => Cobalt-precorrin 8. Cobalt-precorrin 7 + S-Adenosyl-L-methionine <=> Cobalt-precorrin 8 + S-Adenosyl-L-homocysteine (R07775, EC 2.1.1.289). Catalysed by precorrin-6B C5,15-methyltransferase / cobalt-precorrin-6B C5,C15-methyltransferase: cbiE.
  Precorrin 3A => Precorrin 3B. Precorrin 3A + Oxygen + NADH + H+ <=> Precorrin 3B + NAD+ + H2O (R05217, EC 1.14.13.83). Catalysed by precorrin-3B synthase: cobG (LQG66_36980).
  Precorrin 3B => Precorrin 4. S-Adenosyl-L-methionine + Precorrin 3B <=> S-Adenosyl-L-homocysteine + Precorrin 4 (R05180, EC 2.1.1.131). Catalysed by precorrin-3B C17-methyltransferase / cobalt-factor III methyltransferase: cobJ.
  Precorrin 4 => Precorrin 5. S-Adenosyl-L-methionine + Precorrin 4 <=> S-Adenosyl-L-homocysteine + Precorrin 5 (R05181, EC 2.1.1.133). Catalysed by precorrin-4/cobalt-precorrin-4 C11-methyltransferase: cobM.
  Precorrin 6Y => Precorrin 8X. 2 S-Adenosyl-L-methionine + Precorrin 6Y <=> 2 S-Adenosyl-L-homocysteine + Precorrin 8X + CO2 (R05149, EC 2.1.1.132). Catalysed by precorrin-6B C5,15-methyltransferase / cobalt-precorrin-6B C5,C15-methyltransferase: cbiE.
  Hydrogenobyrinate a,c diamide => Cob(II)yrinate a,c diamide. Hydrogenobyrinate a,c diamide + Cobalt ion + ATP + H2O <=> Cob(II)yrinate a,c diamide + Orthophosphate + ADP + H+ (R05227, EC 6.6.1.2). Catalysed by cobaltochelatase CobN: cobN (LQG66_36975); cobaltochelatase CobS: cobS (LQG66_24555); cobaltochelatase CobT: cobT (LQG66_24560).
  Malonyl-[acp] methyl ester => 3-Ketoglutaryl-[acp] methyl ester. Malonyl-[acp] methyl ester + Malonyl-[acyl-carrier protein] <=> 3-Ketoglutaryl-[acp] methyl ester + CO2 + Acyl-carrier protein (R10115, EC 2.3.1.41). Catalysed by 3-oxoacyl-[acyl-carrier-protein] synthase I: fabB (LQG66_23375).
  Enoylglutaryl-[acp] methyl ester => Glutaryl-[acp] methyl ester. Enoylglutaryl-[acp] methyl ester + NADPH + H+ <=> Glutaryl-[acp] methyl ester + NADP+ (R10118, EC 1.3.1.10). Catalysed by enoyl-[acyl-carrier protein] reductase I: fabI (LQG66_13340), fabI (LQG66_23380).
  Glutaryl-[acp] methyl ester => 3-Ketopimeloyl-[acp] methyl ester. Glutaryl-[acp] methyl ester + Malonyl-[acyl-carrier protein] <=> 3-Ketopimeloyl-[acp] methyl ester + CO2 + Acyl-carrier protein (R10119, EC 2.3.1.41). Catalysed by 3-oxoacyl-[acyl-carrier-protein] synthase I: fabB.
  Enoylpimeloyl-[acp] methyl ester => Pimeloyl-[acyl-carrier protein] methyl ester. Enoylpimeloyl-[acp] methyl ester + NADPH + H+ <=> Pimeloyl-[acyl-carrier protein] methyl ester + NADP+ (R10122, EC 1.3.1.10). Catalysed by enoyl-[acyl-carrier protein] reductase I: fabI.
  GTP => 2,5-Diamino-6-(5-phospho-D-ribosylamino)pyrimidin-4(3H)-one. GTP + 4 H2O <=> Formate + 2,5-Diamino-6-(5-phospho-D-ribosylamino)pyrimidin-4(3H)-one + 2 Orthophosphate (R00425, EC 3.5.4.25). Catalysed by 3,4-dihydroxy 2-butanone 4-phosphate synthase / GTP cyclohydrolase II: ribB (LQG66_13420).
  2,5-Diamino-6-(5-phospho-D-ribosylamino)pyrimidin-4(3H)-one => 5-Amino-6-(5'-phosphoribosylamino)uracil. 2,5-Diamino-6-(5-phospho-D-ribosylamino)pyrimidin-4(3H)-one + H2O <=> 5-Amino-6-(5'-phosphoribosylamino)uracil + Ammonia (R03459, EC 3.5.4.26). Catalysed by diaminohydroxyphosphoribosylaminopyrimidine deaminase / 5-amino-6-(5-phosphoribosylamino)uracil reductase: ribD (LQG66_07520).
  5-Amino-6-(5'-phosphoribosylamino)uracil => 5-Amino-6-(5'-phospho-D-ribitylamino)uracil. 5-Amino-6-(5'-phospho-D-ribitylamino)uracil + NADP+ <=> 5-Amino-6-(5'-phosphoribosylamino)uracil + NADPH + H+ (R03458, EC 1.1.1.193). Catalysed by diaminohydroxyphosphoribosylaminopyrimidine deaminase / 5-amino-6-(5-phosphoribosylamino)uracil reductase: ribD.
  D-Ribulose 5-phosphate => L-3,4-Dihydroxybutan-2-one 4-phosphate. D-Ribulose 5-phosphate <=> L-3,4-Dihydroxybutan-2-one 4-phosphate + Formate (R07281, EC 4.1.99.12). Catalysed by 3,4-dihydroxy 2-butanone 4-phosphate synthase / GTP cyclohydrolase II: ribB.
  Demethylmenaquinol => Menaquinol. Demethylmenaquinol + S-Adenosyl-L-methionine <=> Menaquinol + S-Adenosyl-L-homocysteine (R09736, EC 2.1.1.163). Catalysed by demethylmenaquinone methyltransferase / 2-methoxy-6-polyprenyl-1,4-benzoquinol methylase: ubiE.
  Coproporphyrin III => Fe-coproporphyrin III. Fe-coproporphyrin III + 2 H+ <=> Coproporphyrin III + Fe2+ (R11329, EC 4.99.1.9). Catalysed by protoporphyrin/coproporphyrin ferrochelatase: hemH.
  L-Tryptophan => L-Formylkynurenine. L-Tryptophan + Oxygen <=> L-Formylkynurenine (R00678, EC 1.13.11.11). Catalysed by tryptophan 2,3-dioxygenase: kynA (LQG66_16400).
  3-Hydroxy-L-kynurenine => 3-Hydroxyanthranilate. 3-Hydroxy-L-kynurenine + H2O <=> 3-Hydroxyanthranilate + L-Alanine (R02668, EC 3.7.1.3). Catalysed by kynureninase: kynU (LQG66_16405).
  Glycine => 5-Aminolevulinate. Succinyl-CoA + Glycine <=> 5-Aminolevulinate + CoA + CO2 (R00830, EC 2.3.1.37). Catalysed by 5-aminolevulinate synthase: hemA (LQG66_04495), hemA (LQG66_15815), hemA (LQG66_27755), hemA (LQG66_31625).
  7,8-Dihydroneopterin => 6-(Hydroxymethyl)-7,8-dihydropterin. 7,8-Dihydroneopterin <=> Glycolaldehyde + 6-(Hydroxymethyl)-7,8-dihydropterin (R03504, EC 4.1.2.25). Catalysed by 7,8-dihydroneopterin aldolase/epimerase/oxygenase: folB (LQG66_10955).
  6-(Hydroxymethyl)-7,8-dihydropterin => Dihydropteroate. 6-(Hydroxymethyl)-7,8-dihydropterin + 4-Aminobenzoate <=> Dihydropteroate + H2O (R03066, EC 2.5.1.15). Catalysed by dihydropteroate synthase: folP (LQG66_10950).
  6-Hydroxymethyl-7,8-dihydropterin diphosphate => Dihydropteroate. 6-Hydroxymethyl-7,8-dihydropterin diphosphate + 4-Aminobenzoate <=> Diphosphate + Dihydropteroate (R03067, EC 2.5.1.15). Catalysed by dihydropteroate synthase: folP.
  L-Gulonate => L-Gulono-1,4-lactone. L-Gulono-1,4-lactone + H2O <=> L-Gulonate (R02933, EC 3.1.1.17). Catalysed by gluconolactonase: LQG66_00320.
  L-Glutamine => Carbamoyl phosphate. 2 ATP + L-Glutamine + HCO3- + H2O <=> 2 ADP + Orthophosphate + L-Glutamate + Carbamoyl phosphate (R00575, EC 6.3.5.5). Catalysed by carbamoyl-phosphate synthase large subunit: carB (LQG66_18385); carbamoyl-phosphate synthase small subunit: carA (LQG66_18325).
  Carbamoyl phosphate => N-Carbamoyl-L-aspartate. Carbamoyl phosphate + L-Aspartate <=> Orthophosphate + N-Carbamoyl-L-aspartate (R01397, EC 2.1.3.2). Catalysed by aspartate carbamoyltransferase catalytic subunit: LQG66_07930.
  N-Carbamoyl-L-aspartate => (S)-Dihydroorotate. (S)-Dihydroorotate + H2O <=> N-Carbamoyl-L-aspartate (R01993, EC 3.5.2.3). Catalysed by dihydroorotase: LQG66_13430.
  Orotate + 5-Phospho-alpha-D-ribose 1-diphosphate => Orotidine 5'-phosphate. Orotidine 5'-phosphate + Diphosphate <=> Orotate + 5-Phospho-alpha-D-ribose 1-diphosphate (R01870, EC 2.4.2.10). Catalysed by orotate phosphoribosyltransferase: pyrE (LQG66_25165).
  Orotidine 5'-phosphate => UMP. Orotidine 5'-phosphate <=> UMP + CO2 (R00965, EC 4.1.1.23). Catalysed by orotidine-5'-phosphate decarboxylase: pyrF (LQG66_22955).
  7,8-Diaminononanoate => Dethiobiotin. ATP + 7,8-Diaminononanoate + CO2 <=> ADP + Orthophosphate + Dethiobiotin (R03182, EC 6.3.3.3). Catalysed by dethiobiotin synthetase: bioD (LQG66_12240).
  Dethiobiotin => Biotin. Dethiobiotin + Sulfur donor + 2 S-Adenosyl-L-methionine + 2 e- + 2 H+ <=> Biotin + 2 L-Methionine + 2 5'-Deoxyadenosine (R01078, EC 2.8.1.6). Catalysed by biotin synthase: bioB (LQG66_12250).
  3-Aminopropanal => beta-Alanine. 3-Aminopropanal + NAD+ + H2O <=> beta-Alanine + NADH + H+ (R00904, EC 1.2.1.3). Catalysed by aldehyde dehydrogenase (NAD+): LQG66_02915, LQG66_08375, LQG66_09470, LQG66_11955, LQG66_16785.
  8-Amino-7-(carboxyamino)nonanoate => Dethiobiotin. 8-Amino-7-(carboxyamino)nonanoate + ATP <=> Dethiobiotin + ADP + Orthophosphate (R12934, EC 6.3.3.3). Catalysed by dethiobiotin synthetase: bioD.
  Phylloquinone => Phylloquinol. Phylloquinone + NADH + H+ <=> Phylloquinol + NAD+ (R03816, EC 1.6.5.2). Catalysed by NAD(P)H dehydrogenase (quinone): wrbA (LQG66_30285).
  GTP => 7,8-Dihydroneopterin 3'-triphosphate. GTP + H2O <=> 7,8-Dihydroneopterin 3'-triphosphate + Formate (R00424, EC 3.5.4.16). Catalysed by GTP cyclohydrolase IA: folE (LQG66_09710), folE (LQG66_11270).
  7,8-Dihydroneopterin 3'-triphosphate => 6-Pyruvoyltetrahydropterin. 7,8-Dihydroneopterin 3'-triphosphate <=> 6-Pyruvoyltetrahydropterin + Triphosphate (R04286, EC 4.2.3.12). Catalysed by 6-pyruvoyltetrahydropterin/6-carboxytetrahydropterin synthase: LQG66_14255.
  Menaquinone => Menaquinol. Menaquinone + H+ + NADH <=> Menaquinol + NAD+ (R02964, EC 1.6.5.2). Catalysed by NAD(P)H dehydrogenase (quinone): wrbA.
  4-Amino-5-hydroxymethyl-2-methylpyrimidine => 4-Amino-2-methyl-5-(phosphooxymethyl)pyrimidine. ATP + 4-Amino-5-hydroxymethyl-2-methylpyrimidine <=> ADP + 4-Amino-2-methyl-5-(phosphooxymethyl)pyrimidine (R03471, EC 2.7.1.49). Catalysed by hydroxymethylpyrimidine/phosphomethylpyrimidine kinase: thiD.
  Enzyme N6-(dihydrolipoyl)lysine <=> Enzyme N6-(lipoyl)lysine. Enzyme N6-(dihydrolipoyl)lysine + NAD+ <=> Enzyme N6-(lipoyl)lysine + NADH + H+ (R07618, EC 1.8.1.4). Catalysed by dihydrolipoyl dehydrogenase: lpdA (LQG66_06460), lpdA (LQG66_12810), lpdA (LQG66_21655).
  L-Methionine => S-Adenosyl-L-methionine. Orthophosphate + Diphosphate + S-Adenosyl-L-methionine <=> ATP + L-Methionine + H2O (R00177, EC 2.5.1.6). Catalysed by S-adenosylmethionine synthetase: metK (LQG66_35105).
  Nicotinamide => Nicotinate. Nicotinamide + H2O <=> Nicotinate + Ammonia (R01268, EC 3.5.1.19). Catalysed by nicotinamidase/pyrazinamidase: pncA (LQG66_13600), pncA (LQG66_22985).
  Nicotinate => Nicotinate D-ribonucleotide. Nicotinate D-ribonucleotide + Diphosphate + ADP + Orthophosphate <=> Nicotinate + 5-Phospho-alpha-D-ribose 1-diphosphate + ATP + H2O + H+ (R01724, EC 6.3.4.21). Catalysed by nicotinate phosphoribosyltransferase: pncB (LQG66_22105).
  Cob(I)alamin => Cobamide coenzyme. ATP + Cob(I)alamin <=> Triphosphate + Cobamide coenzyme (R01492, EC 2.5.1.17). Catalysed by cob(I)alamin adenosyltransferase: cobO.
  3-(4-Hydroxyphenyl)pyruvate => Homogentisate. 3-(4-Hydroxyphenyl)pyruvate + Oxygen <=> Homogentisate + CO2 (R02521, EC 1.13.11.27). Catalysed by 4-hydroxyphenylpyruvate dioxygenase: hppD (LQG66_20775).
  Reduced FMN => Dimethylbenzimidazole. Reduced FMN + Oxygen <=> Dimethylbenzimidazole + D-Erythrose 4-phosphate + H2O (R09083, EC 1.13.11.79). Catalysed by 5,6-dimethylbenzimidazole synthase: bluB (LQG66_37030).

## Other genes on the map
  folK (LQG66_10960): 2-amino-4-hydroxy-6-hydroxymethyldihydropteridine diphosphokinase [K00950; EC 2.7.6.3]

## Modules complete in this genome
  Adenine ribonucleotide biosynthesis, IMP => ADP,ATP (M00049)
  Glutathione biosynthesis, glutamate => glutathione (M00118)
  Coenzyme A biosynthesis, pantothenate => CoA (M00120)
  Cobalamin biosynthesis, cobyrinate a,c-diamide => cobalamin (M00122)
  Biotin biosynthesis, pimeloyl-ACP/CoA => biotin (M00123)
  Lipoic acid biosynthesis, plants and bacteria, octanoyl-ACP => dihydrolipoyl-E2/H (M00881)
